Glutathione metabolism in Lactobacillus sp. HMSC25A02
Subsystem of Lactobacillus sp. HMSC25A02 (Tjmoutinho/Lactobacillus), a genome-scale metabolic model of Lactobacillus sp. HMSC25A02. It holds 5 reactions and 6 genes.
The model file names no subsystems; reactions are grouped by the subsystem or pathway that their identifiers have in BiGG, VMH, KEGG or MetaCyc, so a group may be only a fragment of its pathway.

1. L-cysteinylglycine dipeptidase, EC 3.4.11.1, 3.4.11.2, 3.4.11.23
   H2O + Cys-Gly <=> Glycine + L-Cysteine  (cytosol)
   Genes: 1581063_._3_._peg_._1634 or (1581063_._3_._peg_._1408 or 1581063_._3_._peg_._384)

2. L-Glutamate:L-cysteine gamma-ligase (ADP-forming), EC 6.3.2.2
   ATP + L-Glutamate + L-Cysteine => ADP + Phosphate + H+ + gamma-Glutamylcysteine  (cytosol)
   Genes: 1581063_._3_._peg_._2916

3. glutathione gamma-glutamylaminopeptidase, EC 2.3.2.2, 3.4.19.13
   L-Glutamate + Cys-Gly => H2O + GSH  (cytosol)

4. Glutathione:hydrogen-peroxide oxidoreductase, EC 1.11.1.9
   H2O2 + 2 GSH => 2 H2O + Oxidized glutathione  (cytosol)
   Genes: 1581063_._3_._peg_._594 or 1581063_._3_._peg_._594

5. Thiosulfate:thiol sulfurtransferase, EC 2.8.1.3
   2 GSH + H2S2O3 <=> H+ + Sulfite + Oxidized glutathione + H2S  (cytosol)
   Genes: 1581063_._3_._peg_._1120